One subsystem of Gut microbiome atlas model msp_0729, a genome-scale metabolic model of [Ruminococcaceae] bacterium CIM:MAG 1170 1 (metagenomic species pangenome msp_0729): 8 reactions.
The model file names no subsystems; reactions are grouped by the subsystem or pathway that their identifiers have in BiGG, VMH, KEGG or MetaCyc, so a group may be only a fragment of its pathway.

1. Taurocholate amidohydrolase, EC 3.5.1.24
   H2O + Taurocholate <=> Taurine + Cholate  (cytosol)

2. chenodeoxycholoyltaurine amidohydrolase, EC 3.5.1.24, 3.5.1.74
   H2O + Taurochenodeoxycholate <=> Taurine + Chenodiol  (cytosol)

3. Glycochenodeoxycholate amidohydrolase, EC 3.5.1.24
   H2O + Glycochenodeoxycholate <=> Glycine + Chenodiol  (cytosol)

4. Glycocholate amidohydrolase, EC 3.5.1.24
   H2O + Glycocholate <=> Glycine + Cholate  (cytosol)

5. 3alpha,7alpha-Dihydroxy-5beta-cholestane:NAD+ oxidoreductase, EC 1.1.1.50, 1.1.1.53
   NADH + H+ + 7alpha-Hydroxy-5beta-cholestan-3-one => NAD + 5beta-Cholestane-3alpha,7alpha-diol  (cytosol)

6. 3alpha,7alpha-Dihydroxy-5beta-cholestane:NADP+ oxidoreductase, EC 1.1.1.50, 1.1.1.53
   NADPH + H+ + 7alpha-Hydroxy-5beta-cholestan-3-one => NADP + 5beta-Cholestane-3alpha,7alpha-diol  (cytosol)

7. 3alpha,7alpha,12alpha-Trihydroxy-5beta-cholestane:NAD+, EC 1.1.1.50, 1.1.1.53
   NADH + H+ + 7alpha,12alpha-Dihydroxy-5beta-cholestan-3-one => NAD + 3alpha,7alpha,12alpha-Trihydroxycoprostane  (cytosol)

8. 3alpha,7alpha,12alpha-Trihydroxy-5beta-cholestane:NADP+, EC 1.1.1.50, 1.1.1.53
   NADPH + H+ + 7alpha,12alpha-Dihydroxy-5beta-cholestan-3-one => NADP + 3alpha,7alpha,12alpha-Trihydroxycoprostane  (cytosol)

Subsystem: Primary bile acid biosynthesis